Murein Recycling in an organism or community that the file does not name
Subsystem of bin39.mdl (vicru93/Community-scale-metabolic-modelling-in-AD), a genome-scale metabolic model of an organism or community that the file does not name. It holds 7 reactions and 26 genes.
The model file names no subsystems; reactions are grouped by the subsystem or pathway that their identifiers have in BiGG, VMH, KEGG or MetaCyc, so a group may be only a fragment of its pathway.

- H2O + two disacharide linked murein units, tetrapeptide corsslinked tetrapeptide (A2pm->D-ala) (middle of chain) <=> two linked disacharide tetrapeptide murein units (uncrosslinked, middle of chain) in the cytosol. murein D,D-endopeptidase (murein4px4p) (periplasm), encoded by bin39.fa_assembly.RAST.CDS.3135 and bin39.fa_assembly.RAST.CDS.1424 and bin39.fa_assembly.RAST.CDS.3135_mRNA and bin39.fa_assembly.RAST.CDS.759_mRNA and bin39.fa_assembly.RAST.CDS.1424_mRNA and bin39.fa_assembly.RAST.CDS.1924 and bin39.fa_assembly.RAST.CDS.749_mRNA and bin39.fa_assembly.RAST.CDS.759 and bin39.fa_assembly.RAST.CDS.2534 and bin39.fa_assembly.RAST.CDS.1924_mRNA and bin39.fa_assembly.RAST.CDS.1425_mRNA and bin39.fa_assembly.RAST.CDS.749 and bin39.fa_assembly.RAST.CDS.1425 and bin39.fa_assembly.RAST.CDS.2534_mRNA and bin39.fa_assembly.RAST.CDS.1410 and bin39.fa_assembly.RAST.CDS.1410_mRNA.
- H2O + N-Acetyl-D-glucosamine(anhydrous)N-Acetylmuramyl-tetrapeptide <=> N-Acetyl-D-glucosamine + 1,6-anhydrous-N-Acetylmuramyl-tetrapeptide in the cytosol. N-Acetyl-D-glucosamine(anhydrous)N-Acetylmuramyl-tetrapeptide beta -1,4-N-acetylglucosaminidase, encoded by bin39.fa_assembly.RAST.CDS.371 and bin39.fa_assembly.RAST.CDS.371_mRNA.
- H2O + 1,6-anhydrous-N-Acetylmuramyl-tetrapeptide <=> L-alanine-D-glutamate-meso-2,6-diaminoheptanedioate-D-alanine + 1,6-anhydrous-N-Acetylmuramate in the cytosol. anhydrous-N-Acetylmuramyl-tetrapeptide amidase, encoded by bin39.fa_assembly.RAST.CDS.1385 and bin39.fa_assembly.RAST.CDS.1385_mRNA and bin39.fa_assembly.RAST.CDS.2862_mRNA and bin39.fa_assembly.RAST.CDS.2862 and bin39.fa_assembly.RAST.CDS.2542 and bin39.fa_assembly.RAST.CDS.2542_mRNA and bin39.fa_assembly.RAST.CDS.1005 and bin39.fa_assembly.RAST.CDS.1005_mRNA.
- H2O + N-Acetyl-D-glucosamine(anhydrous)N-Acetylmuramyl-tetrapeptide <=> L-alanine-D-glutamate-meso-2,6-diaminoheptanedioate-D-alanine + N-Acetyl-D-glucosamine(anhydrous)N-Acetylmuramic acid in the cytosol. N-Acetyl-D-glucosamine(anhydrous)N-Acetylmuramyl-tetrapeptide amidase, encoded by bin39.fa_assembly.RAST.CDS.1385 and bin39.fa_assembly.RAST.CDS.1385_mRNA and bin39.fa_assembly.RAST.CDS.2862_mRNA and bin39.fa_assembly.RAST.CDS.2862 and bin39.fa_assembly.RAST.CDS.2542 and bin39.fa_assembly.RAST.CDS.2542_mRNA and bin39.fa_assembly.RAST.CDS.1005 and bin39.fa_assembly.RAST.CDS.1005_mRNA.
- H2O + N-Acetyl-D-glucosamine(anhydrous)N-Acetylmuramyl-tripeptide <=> L-alanine-D-glutamate-meso-2,6-diaminoheptanedioate + N-Acetyl-D-glucosamine(anhydrous)N-Acetylmuramic acid in the cytosol. N-Acetyl-D-glucosamine(anhydrous)N-Acetylmuramyl-tripeptide amidase, encoded by bin39.fa_assembly.RAST.CDS.1385 and bin39.fa_assembly.RAST.CDS.1385_mRNA and bin39.fa_assembly.RAST.CDS.2862_mRNA and bin39.fa_assembly.RAST.CDS.2862 and bin39.fa_assembly.RAST.CDS.2542 and bin39.fa_assembly.RAST.CDS.2542_mRNA and bin39.fa_assembly.RAST.CDS.1005 and bin39.fa_assembly.RAST.CDS.1005_mRNA.
- H2O + 1,6-anhydrous-N-Acetylmuramyl-tripeptide <=> L-alanine-D-glutamate-meso-2,6-diaminoheptanedioate + 1,6-anhydrous-N-Acetylmuramate in the cytosol. anhydrous-N-Acetylmuramyl-tripeptide amidase, encoded by bin39.fa_assembly.RAST.CDS.1385 and bin39.fa_assembly.RAST.CDS.1385_mRNA and bin39.fa_assembly.RAST.CDS.2862_mRNA and bin39.fa_assembly.RAST.CDS.2862 and bin39.fa_assembly.RAST.CDS.2542 and bin39.fa_assembly.RAST.CDS.2542_mRNA and bin39.fa_assembly.RAST.CDS.1005 and bin39.fa_assembly.RAST.CDS.1005_mRNA.
- H2O + three disacharide linked murein units (tetrapeptide crosslinked tetrapeptide (A2pm->D-ala) & tetrapeptide corsslinked tetrapeptide (A2pm->D-ala)) (middle of chain) <=> three disacharide linked murein units (tetrapeptide crosslinked tetrapeptide (A2pm->D-ala), one uncrosslinked tetrapaptide) (middle of chain) in the cytosol. murein D,D-endopeptidase (murein4px4px4p) (periplasm), encoded by bin39.fa_assembly.RAST.CDS.3135 and bin39.fa_assembly.RAST.CDS.1424 and bin39.fa_assembly.RAST.CDS.3135_mRNA and bin39.fa_assembly.RAST.CDS.759_mRNA and bin39.fa_assembly.RAST.CDS.1424_mRNA and bin39.fa_assembly.RAST.CDS.1924 and bin39.fa_assembly.RAST.CDS.749_mRNA and bin39.fa_assembly.RAST.CDS.759 and bin39.fa_assembly.RAST.CDS.2534 and bin39.fa_assembly.RAST.CDS.1924_mRNA and bin39.fa_assembly.RAST.CDS.1425_mRNA and bin39.fa_assembly.RAST.CDS.749 and bin39.fa_assembly.RAST.CDS.1425 and bin39.fa_assembly.RAST.CDS.2534_mRNA and bin39.fa_assembly.RAST.CDS.1410 and bin39.fa_assembly.RAST.CDS.1410_mRNA.